SRR9220398.asm1 (Gibbons-Lab/2021_microbiome_course_data): Fatty acid synthesis
Organism: an organism or community that the file does not name
4 reactions and 9 genes.
The model file names no subsystems; reactions are grouped by the subsystem or pathway that their identifiers have in BiGG, VMH, KEGG or MetaCyc, so a group may be only a fragment of its pathway.

1. Fatty acid biosynthesis (n-C14:1) (FASC141ACP)
   Dodecanoyl-ACP (n-C12:0ACP) + 2 H+ + Malonyl-[acyl-carrier protein] + NADPH => Acyl carrier protein + CO2 + H2O + NADP+ + Cis-tetradec-7-enoyl-[acyl-carrier protein] (n-C14:1)  (cytosol)
   Genes: (k141_1258_5 and k141_1420_17 and k141_616_41 and k141_616_43) or (k141_1258_5 and k141_1420_17 and k141_616_41 and k141_616_43 and k141_616_44)

2. B-ketoacyl synthetase (octadecanoate) (KAS13), EC 2.3.1.41
   Acetyl-CoA + 23 H+ + 8 Malonyl CoA + 16 NADPH => 8 CO2 + 9 CoA + 7 H2O + 16 NADP+ + Octadecanoate (n-C18:0)  (cytosol)
   Genes: (k141_294_8 and k141_616_43 and k141_616_44 and k141_616_45 and k141_616_47) or (k141_60_11 and k141_616_41 and k141_616_43 and k141_616_44 and k141_616_45 and k141_616_47)

3. B-ketoacyl synthetase (n-C18:1) (KAS17)
   Acetyl-CoA + 22 H+ + 8 Malonyl CoA + 15 NADPH => 8 CO2 + 9 CoA + 7 H2O + 15 NADP+ + Octadecenoate (n-C18:1)  (cytosol)
   Genes: (k141_294_8 and k141_616_43 and k141_616_44 and k141_616_45 and k141_616_47) or (k141_60_11 and k141_616_41 and k141_616_43 and k141_616_44 and k141_616_45 and k141_616_47)

4. B-ketoacyl synthetase (n-C16:1) (KAS7)
   Acetyl-CoA + 19 H+ + 7 Malonyl CoA + 13 NADPH => 7 CO2 + 8 CoA + 6 H2O + Hexadecenoate (n-C16:1) + 13 NADP+  (cytosol)
   Genes: (k141_294_8 and k141_616_43 and k141_616_44 and k141_616_45 and k141_616_47) or (k141_60_11 and k141_616_41 and k141_616_43 and k141_616_44 and k141_616_45 and k141_616_47)

Genes: k141_1258_5, k141_1420_17, k141_616_41, k141_616_43, k141_616_44, k141_294_8, k141_616_45, k141_616_47, k141_60_11